One subsystem of blankName (saracardoso/Metabolic_Models), a genome-scale metabolic model of Homo sapiens: 4034 reactions and 586 genes (part 1 of 21).

reaction | equation | compartment | EC | gene rule | PMID
MAR07294 | glucosyl-(alpha-D-mannosyl)6-beta-D-mannosyl-diacetylchitobiosyl-L-asparagine (protein) [endoplasmic reticulum] => glucosyl-(alpha-D-mannosyl)6-beta-D-mannosyl-diacetylchitobiosyl-L-asparagine (protein) [Golgi apparatus] | several | - | - | -
MAR07295 | (alpha-D-Glucosyl)3-(alpha-D-mannosyl)8-beta-D-mannosyl-diacetylchitobiosyl-L-asparagine (protein) [endoplasmic reticulum] => (alpha-D-Glucosyl)3-(alpha-D-mannosyl)8-beta-D-mannosyl-diacetylchitobiosyl-L-asparagine (protein) [Golgi apparatus] | several | - | - | - Closed in the default model.
MAR07296 | (alpha-D-Glucosyl)2-(alpha-D-mannosyl)8-beta-D-mannosyl-diacetylchitobiosyl-L-asparagine (protein) [endoplasmic reticulum] => (alpha-D-Glucosyl)2-(alpha-D-mannosyl)8-beta-D-mannosyl-diacetylchitobiosyl-L-asparagine (protein) [Golgi apparatus] | several | - | - | - Closed in the default model.
MAR07297 | (alpha-D-Glucosyl)-(alpha-D-mannosyl)8-beta-D-mannosyl-diacetylchitobiosyl-L-asparagine (protein) [endoplasmic reticulum] => (alpha-D-Glucosyl)-(alpha-D-mannosyl)8-beta-D-mannosyl-diacetylchitobiosyl-L-asparagine (protein) [Golgi apparatus] | several | - | - | - Closed in the default model.
MAR07298 | glucosyl-(alpha-D-mannosyl)7-beta-D-mannosyl-diacetylchitobiosyl-L-asparagine, isoform B (protein) [endoplasmic reticulum] => glucosyl-(alpha-D-mannosyl)7-beta-D-mannosyl-diacetylchitobiosyl-L-asparagine, isoform B (protein) [Golgi apparatus] | several | - | - | - Closed in the default model.
MAR07299 | glucosyl-(alpha-D-mannosyl)7-beta-D-mannosyl-diacetylchitobiosyl-L-asparagine, isoform C (protein) [endoplasmic reticulum] => glucosyl-(alpha-D-mannosyl)7-beta-D-mannosyl-diacetylchitobiosyl-L-asparagine, isoform C (protein) [Golgi apparatus] | several | - | - | - Closed in the default model.
MAR07300 | (alpha-D-mannosyl)7-beta-D-mannosyl-diacetylchitobiosyl-L-asparagine, isoform B (protein) [endoplasmic reticulum] => (alpha-D-mannosyl)7-beta-D-mannosyl-diacetylchitobiosyl-L-asparagine, isoform B (protein) [Golgi apparatus] | several | - | - | - Closed in the default model.
MAR02514 | (4Z,7Z,10Z,13Z,16Z,19Z)-docosahexaenoyl-CoA [cytosol] <=> (4Z,7Z,10Z,13Z,16Z,19Z)-docosahexaenoyl-CoA [peroxisome] | several | - | - | -
MAR02412 | (4Z,7Z,10Z,13Z,16Z)-docosapentaenoyl-CoA [cytosol] => (4Z,7Z,10Z,13Z,16Z)-docosapentaenoyl-CoA [peroxisome] | several | - | - | - Closed in the default model.
MAR03106 | acetyl-CoA [cytosol] <=> acetyl-CoA [peroxisome] | several | - | - | -
MAR03481 | phytanoyl-CoA [cytosol] <=> phytanoyl-CoA [peroxisome] | several | - | SCP2 | -
MAR03517 | 4(R),8-dimethyl-nonanoyl-CoA [cytosol] <=> 4(R),8-dimethyl-nonanoyl-CoA [peroxisome] | several | - | - | -
MAR01619 | 3alpha,7alpha,12alpha-trihydroxy-5beta-cholestanate [cytosol] => 3alpha,7alpha,12alpha-trihydroxy-5beta-cholestanate [endoplasmic reticulum] | several | 6.2.1.7 | SLC27A5 or SLC27A2 | 12543708 Closed in the default model.
MAR01620 | 3alpha,7alpha,12alpha-trihydroxy-5beta-cholestanate [cytosol] => 3alpha,7alpha,12alpha-trihydroxy-5beta-cholestanate [mitochondria] | several | 6.2.1.7 | SLC27A5 or SLC27A2 | 12543708 Closed in the default model.
Lipid, Flip-Flop Intracellular Transport | 3alpha,7alpha,12alpha-trihydroxy-5beta-cholestanate [mitochondria] => 3alpha,7alpha,12alpha-trihydroxy-5beta-cholestanate [peroxisome] | several | 2.3.1.21 | - | 12840657 Closed in the default model.
MAR01622 | 3alpha,7alpha,12alpha-trihydroxy-5beta-cholestanate [cytosol] + ATP [cytosol] + H2O [cytosol] => 3alpha,7alpha,12alpha-trihydroxy-5beta-cholestanate [peroxisome] + ADP [cytosol] + H+ [cytosol] + Pi [cytosol] | several | - | ABCD3 | 17173541 Closed in the default model.
MAR01623 | 3alpha,7alpha,12alpha-trihydroxy-5beta-cholestanate [cytosol] => 3alpha,7alpha,12alpha-trihydroxy-5beta-cholestanate [peroxisome] | several | - | - | - Closed in the default model.
MAR01629 | 25(R)THCA-CoA [cytosol] <=> 25(R)THCA-CoA [peroxisome] | several | 1.14.13.95 | CYP8B1 | 12543708
MAR01630 | 25(R)THCA-CoA [cytosol] <=> 25(R)THCA-CoA [mitochondria] | several | 1.14.13.95 | CYP8B1 | 12543708
MAR01631 | 25(R)THCA-CoA [cytosol] => 25(R)THCA-CoA [endoplasmic reticulum] | several | 1.14.13.95 | CYP8B1 | 12543708 Closed in the default model.
Postulated Transport Reaction | 25(R)THCA-CoA [endoplasmic reticulum] + ATP [endoplasmic reticulum] + H2O [endoplasmic reticulum] => 25(R)THCA-CoA [peroxisome] + ADP [endoplasmic reticulum] + H+ [endoplasmic reticulum] + Pi [endoplasmic reticulum] | several | - | - | 12543708, 17034878 Closed in the default model.
MAR01665 | cholate [peroxisome] => cholate [cytosol] | several | 6.2.1.7 | SLC27A5 or SLC27A2 | 12543708 Closed in the default model.
MAR01850 | cholate [cytosol] => cholate [endoplasmic reticulum] | several | - | - | 15975683 Closed in the default model.
MAR08658 | ATP [cytosol] + cholate [cytosol] + H2O [cytosol] => ADP [cytosol] + cholate [extracellular] + H+ [cytosol] + Pi [cytosol] | several | - | ABCB11 or ABCC3 | -
MAR08659 | cholate [extracellular] + HCO3- [cytosol] => cholate [cytosol] + HCO3- [extracellular] | several | - | SLCO1A2 or SLCO1B3 or SLCO1B1 | - Closed in the default model.
MAR01901 | glutathionyl-leukotriene C4 [cytosol] + HCO3- [cytosol] + serotonin [extracellular] <=> glutathionyl-leukotriene C4 [extracellular] + HCO3- [extracellular] + serotonin [cytosol] | several | - | SLC7A9 or SLCO1A2 or SLCO1B3 | 14579113
MAR06068 | glutathionyl-leukotriene C4 [cytosol] + HCO3- [cytosol] + lithocholate [extracellular] <=> glutathionyl-leukotriene C4 [extracellular] + HCO3- [extracellular] + lithocholate [cytosol] | several | - | SLCO1A2 and SLCO1B3 | 11076394, 11076396, 14579113
MAR06071 | glutathionyl-leukotriene C4 [cytosol] + HCO3- [cytosol] + taurolithocholate [extracellular] <=> glutathionyl-leukotriene C4 [extracellular] + HCO3- [extracellular] + taurolithocholate [cytosol] | several | - | SLCO1A2 and SLCO1B3 | 11076394, 11076396, 14579113
MAR06077 | glutathionyl-leukotriene C4 [cytosol] + HCO3- [cytosol] + ursodeoxycholate [extracellular] <=> glutathionyl-leukotriene C4 [extracellular] + HCO3- [extracellular] + ursodeoxycholate [cytosol] | several | - | SLCO1A2 and SLCO1B3 | 11076394, 11076396, 14579113
MAR06080 | glutathionyl-leukotriene C4 [cytosol] + HCO3- [cytosol] + tauroursodeoxycholate [extracellular] <=> glutathionyl-leukotriene C4 [extracellular] + HCO3- [extracellular] + tauroursodeoxycholate [cytosol] | several | - | SLCO1A2 and SLCO1B3 | 11076394, 11076396, 14579113
MAR06083 | glutathionyl-leukotriene C4 [cytosol] + glycoursodeoxycholate [extracellular] + HCO3- [cytosol] <=> glutathionyl-leukotriene C4 [extracellular] + glycoursodeoxycholate [cytosol] + HCO3- [extracellular] | several | - | SLCO1A2 and SLCO1B3 | 11076394, 11076396, 14579113
MAR06086 | glutathionyl-leukotriene C4 [cytosol] + HCO3- [cytosol] + sulfoglycolithocholate [extracellular] <=> glutathionyl-leukotriene C4 [extracellular] + HCO3- [extracellular] + sulfoglycolithocholate [cytosol] | several | - | SLCO1A2 and SLCO1B3 | 11076394, 11076396, 14579113
MAR06092 | glutathionyl-leukotriene C4 [cytosol] + HCO3- [cytosol] + sulfochenodeoxycholate [extracellular] <=> glutathionyl-leukotriene C4 [extracellular] + HCO3- [extracellular] + sulfochenodeoxycholate [cytosol] | several | - | SLCO1A2 and SLCO1B3 | 11076394, 11076396, 14579113
MAR06111 | glutathionyl-leukotriene C4 [cytosol] + HCO3- [cytosol] + thyroxine [extracellular] <=> glutathionyl-leukotriene C4 [extracellular] + HCO3- [extracellular] + thyroxine [cytosol] | several | - | SLCO1A2 and SLCO1B3 | 14579113, 11076396
MAR06114 | glutathionyl-leukotriene C4 [cytosol] + HCO3- [cytosol] + triiodothyronine [extracellular] <=> glutathionyl-leukotriene C4 [extracellular] + HCO3- [extracellular] + triiodothyronine [cytosol] | several | - | SLCO1A2 and SLCO1B3 | 14579113, 11076396
MAR06130 | estrone 3-sulfate [extracellular] + glutathionyl-leukotriene C4 [cytosol] + HCO3- [cytosol] <=> estrone 3-sulfate [cytosol] + glutathionyl-leukotriene C4 [extracellular] + HCO3- [extracellular] | several | - | SLCO1B1 | 14579113, 11076396
MAR07944 | estrone 3-sulfate [cytosol] => estrone 3-sulfate [endoplasmic reticulum] | several | - | - | - Closed in the default model.
Estrone-Sulphate Transport by ABCa11 | ATP [cytosol] + estrone 3-sulfate [cytosol] + H2O [cytosol] => ADP [cytosol] + estrone 3-sulfate [extracellular] + H+ [cytosol] + Pi [cytosol] | several | - | ABCC11 | - Closed in the default model.
MAR06129 | estrone 3-sulfate [extracellular] + HCO3- [cytosol] => estrone 3-sulfate [cytosol] + HCO3- [extracellular] | several | - | SLCO1A2 or SLCO4A1 or SLCO1B3 or SLCO1B1 or SLCO2B1 or SLCO1C1 or SLCO3A1 | - Closed in the default model.
MAR06060 | GSH [cytosol] + HCO3- [cytosol] + lithocholate [extracellular] <=> GSH [extracellular] + HCO3- [extracellular] + lithocholate [cytosol] | several | - | SLCO1A2 and SLCO1B3 | 11076394, 11076396, 14579113
MAR06062 | glycolithocholate [extracellular] + GSH [cytosol] + HCO3- [cytosol] <=> glycolithocholate [cytosol] + GSH [extracellular] + HCO3- [extracellular] | several | - | SLCO1A2 and SLCO1B3 | 11076394, 11076396, 14579113
MAR06095 | bilirubin [extracellular] + GSH [cytosol] + HCO3- [cytosol] <=> bilirubin [cytosol] + GSH [extracellular] + HCO3- [extracellular] | several | - | SLCO1A2 and SLCO1B3 | 11076394, 11076396, 14579113
MAR04765 | bilirubin [cytosol] => bilirubin [endoplasmic reticulum] | several | - | - | 12883891, 12856180, 11023036, 1554704, 18021224, 4553030, 793184, 8725559, 8781017, 12739169 Closed in the default model.
MAR05004 | bilirubin [cytosol] + Na+ [cytosol] => bilirubin [endoplasmic reticulum] + Na+ [endoplasmic reticulum] | several | - | CP | 11023036, 1554704, 18021224, 4553030, 8725559 Closed in the default model.
MAR06220 | 20-hydroxy-arachidonate [cytosol] + GSH [extracellular] + HCO3- [extracellular] => 20-hydroxy-arachidonate [extracellular] + GSH [cytosol] + HCO3- [cytosol] | several | - | SLCO2A1 | 11076394, 11076396, 14579113 Closed in the default model.
MAR08771 | ATP [cytosol] + GSH [cytosol] + H2O [cytosol] => ADP [cytosol] + GSH [mitochondria] + H+ [cytosol] + Pi [cytosol] | several | - | - | - Closed in the default model.
MAR06391 | AKG [cytosol] + GSH [mitochondria] <=> AKG [mitochondria] + GSH [cytosol] | several | - | SLC25A11 | 15845418
MAR08022 | AKG [cytosol] + L-2-aminoadipate [mitochondria] <=> AKG [mitochondria] + L-2-aminoadipate [cytosol] | several | - | SLC25A21 | -
MAR04237 | 2-oxoadipate [cytosol] + AKG [mitochondria] => 2-oxoadipate [mitochondria] + AKG [cytosol] | several | - | SLC25A21 | 14598172 Closed in the default model.
MAR06014 | AKG [cytosol] + pyruvate [extracellular] => AKG [extracellular] + pyruvate [cytosol] | several | - | SLC16A8 or SLC16A6 or SLC16A7 or SLC16A3 or SLC16A1 or SLC16A4 or SLC16A5 | 12739169 Closed in the default model.
MAR04933 | AKG [extracellular] + Na+ [extracellular] => AKG [cytosol] + Na+ [cytosol] | several | - | SLC25A19 | 11287335, 11327718 Closed in the default model.
MAR06022 | acetate [extracellular] + AKG [cytosol] => acetate [cytosol] + AKG [extracellular] | several | - | SLC16A8 or SLC16A6 or SLC16A7 or SLC16A3 or SLC16A1 or SLC16A4 or SLC16A5 | 12739169 Closed in the default model.
MAR06001 | acetate [cytosol] + acetoacetate [extracellular] => acetate [extracellular] + acetoacetate [cytosol] | several | - | SLC16A8 or SLC16A6 or SLC16A7 or SLC16A3 or SLC16A1 or SLC16A4 or SLC16A5 | 12739169 Closed in the default model.
MAR04934 | acetate [extracellular] + Na+ [extracellular] => acetate [cytosol] + Na+ [cytosol] | several | - | - | 12107270, 12739169, 12829793, 17245649, 18375207, 8476015, 8557697, 9786900 Closed in the default model.
MAR06008 | 2-hydroxybutyrate [cytosol] + acetate [extracellular] <=> 2-hydroxybutyrate [extracellular] + acetate [cytosol] | several | - | SLC16A8 or SLC16A6 or SLC16A7 or SLC16A3 or SLC16A1 or SLC16A4 or SLC16A5 | 12739169
MAR06006 | 2-hydroxybutyrate [cytosol] + acetoacetate [extracellular] <=> 2-hydroxybutyrate [extracellular] + acetoacetate [cytosol] | several | - | SLC16A8 or SLC16A6 or SLC16A7 or SLC16A3 or SLC16A1 or SLC16A4 or SLC16A5 | 12739169
MAR06007 | 2-hydroxybutyrate [cytosol] + pyruvate [extracellular] <=> 2-hydroxybutyrate [extracellular] + pyruvate [cytosol] | several | - | SLC16A8 or SLC16A6 or SLC16A7 or SLC16A3 or SLC16A1 or SLC16A4 or SLC16A5 | 12739169
MAR06009 | 2-hydroxybutyrate [cytosol] + formate [extracellular] <=> 2-hydroxybutyrate [extracellular] + formate [cytosol] | several | - | SLC16A8 or SLC16A6 or SLC16A7 or SLC16A3 or SLC16A1 or SLC16A4 or SLC16A5 | 12739169
MAR06012 | 2-hydroxybutyrate [cytosol] + butyrate [extracellular] <=> 2-hydroxybutyrate [extracellular] + butyrate [cytosol] | several | - | SLC16A8 or SLC16A6 or SLC16A7 or SLC16A3 or SLC16A1 or SLC16A4 or SLC16A5 | 12739169
MAR06054 | (R)-3-hydroxybutanoate [cytosol] + 2-hydroxybutyrate [extracellular] => (R)-3-hydroxybutanoate [extracellular] + 2-hydroxybutyrate [cytosol] | several | - | SLC16A8 or SLC16A6 or SLC16A7 or SLC16A3 or SLC16A1 or SLC16A4 or SLC16A5 | 12739169 Closed in the default model.
MAR05018 | (R)-3-hydroxybutanoate [extracellular] + H+ [extracellular] => (R)-3-hydroxybutanoate [cytosol] + H+ [cytosol] | several | - | SLC16A8 or SLC16A6 or SLC16A7 or SLC16A3 or SLC16A1 or SLC16A4 or SLC16A5 | 12739169, 18305372 Closed in the default model.
MAR06021 | (R)-3-hydroxybutanoate [cytosol] + pyruvate [extracellular] => (R)-3-hydroxybutanoate [extracellular] + pyruvate [cytosol] | several | - | SLC16A8 or SLC16A6 or SLC16A7 or SLC16A3 or SLC16A1 or SLC16A4 or SLC16A5 | 12739169 Closed in the default model.
MAR06045 | (R)-3-hydroxybutanoate [cytosol] + propanoate [extracellular] <=> (R)-3-hydroxybutanoate [extracellular] + propanoate [cytosol] | several | - | SLC16A8 or SLC16A6 or SLC16A7 or SLC16A3 or SLC16A1 or SLC16A4 or SLC16A5 | 12739169
MAR06017 | propanoate [cytosol] + pyruvate [extracellular] => propanoate [extracellular] + pyruvate [cytosol] | several | - | SLC16A8 or SLC16A6 or SLC16A7 or SLC16A3 or SLC16A1 or SLC16A4 or SLC16A5 | 12739169 Closed in the default model.
MAR06003 | acetoacetate [cytosol] + propanoate [extracellular] => acetoacetate [extracellular] + propanoate [cytosol] | several | - | SLC16A8 or SLC16A6 or SLC16A7 or SLC16A3 or SLC16A1 or SLC16A4 or SLC16A5 | 12739169 Closed in the default model.
MAR04976 | acetoacetate [extracellular] + H+ [extracellular] => acetoacetate [cytosol] + H+ [cytosol] | several | - | SLC16A8 or SLC16A6 or SLC16A7 or SLC16A3 or SLC16A1 or SLC16A4 or SLC16A5 | 12107270, 12739169, 12829793, 17173541, 17245649, 18305372, 18375207, 8476015, 8557697, 9786900 Closed in the default model.
MAR06000 | acetoacetate [cytosol] + pyruvate [extracellular] => acetoacetate [extracellular] + pyruvate [cytosol] | several | - | SLC16A8 or SLC16A6 or SLC16A7 or SLC16A3 or SLC16A1 or SLC16A4 or SLC16A5 | 12739169 Closed in the default model.
MAR06004 | acetoacetate [extracellular] + L-lactate [cytosol] => acetoacetate [cytosol] + L-lactate [extracellular] | several | - | SLC16A8 or SLC16A6 or SLC16A7 or SLC16A3 or SLC16A1 or SLC16A4 or SLC16A5 | 12739169 Closed in the default model.
MAR06002 | acetoacetate [cytosol] + formate [extracellular] => acetoacetate [extracellular] + formate [cytosol] | several | - | SLC16A8 or SLC16A6 or SLC16A7 or SLC16A3 or SLC16A1 or SLC16A4 or SLC16A5 | 12739169 Closed in the default model.
MAR06025 | acetoacetate [extracellular] + AKG [cytosol] => acetoacetate [cytosol] + AKG [extracellular] | several | - | SLC16A8 or SLC16A6 or SLC16A7 or SLC16A3 or SLC16A1 or SLC16A4 or SLC16A5 | 12739169 Closed in the default model.
MAR06005 | acetoacetate [cytosol] + retinoate [extracellular] => acetoacetate [extracellular] + retinoate [cytosol] | several | - | SLC16A8 or SLC16A6 or SLC16A7 or SLC16A3 or SLC16A1 or SLC16A4 or SLC16A5 | 12739169 Closed in the default model.
MAR06047 | (R)-3-hydroxybutanoate [cytosol] + acetoacetate [extracellular] => (R)-3-hydroxybutanoate [extracellular] + acetoacetate [cytosol] | several | - | SLC16A8 or SLC16A6 or SLC16A7 or SLC16A3 or SLC16A1 or SLC16A4 or SLC16A5 | 12739169 Closed in the default model.
MAR06046 | acetoacetate [cytosol] + butyrate [extracellular] => acetoacetate [extracellular] + butyrate [cytosol] | several | - | SLC16A8 or SLC16A6 or SLC16A7 or SLC16A3 or SLC16A1 or SLC16A4 or SLC16A5 | 12739169 Closed in the default model.
MAR06019 | butyrate [cytosol] + pyruvate [extracellular] => butyrate [extracellular] + pyruvate [cytosol] | several | - | SLC16A8 or SLC16A6 or SLC16A7 or SLC16A3 or SLC16A1 or SLC16A4 or SLC16A5 | 12739169 Closed in the default model.
MAR00155 | butyrate [extracellular] => butyrate [cytosol] | several | - | SLC27A6 or FABP3 or SLC27A1 or CD36 or SLC27A3 or FABP2 or FABP1 or FABP7 or FABP5 or SLC27A4 or FABP6 or FABP4 or FABP12 or FABP9 | - Closed in the default model.
MAR06039 | butyrate [cytosol] + formate [extracellular] => butyrate [extracellular] + formate [cytosol] | several | - | SLC16A8 or SLC16A6 or SLC16A7 or SLC16A3 or SLC16A1 or SLC16A4 or SLC16A5 | 12739169 Closed in the default model.
MAR06027 | AKG [cytosol] + butyrate [extracellular] => AKG [extracellular] + butyrate [cytosol] | several | - | SLC16A8 or SLC16A6 or SLC16A7 or SLC16A3 or SLC16A1 or SLC16A4 or SLC16A5 | 12739169 Closed in the default model.
MAR05992 | AKG [extracellular] + 3 Na+ [extracellular] => AKG [cytosol] + 3 Na+ [cytosol] | several | - | SLC13A3 | 12739168, 12915942 Closed in the default model.
MAR06023 | AKG [cytosol] + formate [extracellular] => AKG [extracellular] + formate [cytosol] | several | - | SLC16A8 or SLC16A6 or SLC16A7 or SLC16A3 or SLC16A1 or SLC16A4 or SLC16A5 | 12739169 Closed in the default model.
MAR06029 | (R)-3-hydroxybutanoate [cytosol] + AKG [extracellular] => (R)-3-hydroxybutanoate [extracellular] + AKG [cytosol] | several | - | SLC16A8 or SLC16A6 or SLC16A7 or SLC16A3 or SLC16A1 or SLC16A4 or SLC16A5 | 12739169 Closed in the default model.
MAR06024 | AKG [cytosol] + propanoate [extracellular] => AKG [extracellular] + propanoate [cytosol] | several | - | SLC16A8 or SLC16A6 or SLC16A7 or SLC16A3 or SLC16A1 or SLC16A4 or SLC16A5 | 12739169 Closed in the default model.
MAR06030 | 2-hydroxybutyrate [cytosol] + AKG [extracellular] => 2-hydroxybutyrate [extracellular] + AKG [cytosol] | several | - | SLC16A8 or SLC16A6 or SLC16A7 or SLC16A3 or SLC16A1 or SLC16A4 or SLC16A5 | 12739169 Closed in the default model.
MAR08075 | 2-hydroxybutyrate [extracellular] + H+ [extracellular] => 2-hydroxybutyrate [cytosol] + H+ [cytosol] | several | - | SLC16A7 or SLC16A3 or SLC16A1 | - Closed in the default model.
MAR06010 | 2-hydroxybutyrate [cytosol] + propanoate [extracellular] => 2-hydroxybutyrate [extracellular] + propanoate [cytosol] | several | - | SLC16A8 or SLC16A6 or SLC16A7 or SLC16A3 or SLC16A1 or SLC16A4 or SLC16A5 | 12739169 Closed in the default model.
MAR06044 | propanoate [cytosol] + retinoate [extracellular] => propanoate [extracellular] + retinoate [cytosol] | several | - | SLC16A8 or SLC16A6 or SLC16A7 or SLC16A3 or SLC16A1 or SLC16A4 or SLC16A5 | 12739169 Closed in the default model.
MAR06032 | acetate [cytosol] + propanoate [extracellular] => acetate [extracellular] + propanoate [cytosol] | several | - | SLC16A8 or SLC16A6 or SLC16A7 or SLC16A3 or SLC16A1 or SLC16A4 or SLC16A5 | 12739169 Closed in the default model.
MAR04935 | acetate [extracellular] + H+ [extracellular] => acetate [cytosol] + H+ [cytosol] | several | - | SLC16A8 or SLC16A6 or SLC16A7 or SLC16A3 or SLC16A1 or SLC16A4 or SLC16A5 | 12107270, 12739169, 12829793, 17173541, 17245649, 18305372, 18375207, 8476015, 8557697, 9651205, 9786900 Closed in the default model.
MAR06015 | acetate [cytosol] + pyruvate [extracellular] => acetate [extracellular] + pyruvate [cytosol] | several | - | SLC16A8 or SLC16A6 or SLC16A7 or SLC16A3 or SLC16A1 or SLC16A4 or SLC16A5 | 12739169 Closed in the default model.
MAR06033 | acetate [extracellular] + L-lactate [cytosol] => acetate [cytosol] + L-lactate [extracellular] | several | - | SLC16A8 or SLC16A6 or SLC16A7 or SLC16A3 or SLC16A1 or SLC16A4 or SLC16A5 | 12739169 Closed in the default model.
MAR06031 | acetate [cytosol] + formate [extracellular] => acetate [extracellular] + formate [cytosol] | several | - | SLC16A8 or SLC16A6 or SLC16A7 or SLC16A3 or SLC16A1 or SLC16A4 or SLC16A5 | 12739169 Closed in the default model.
MAR06036 | (R)-3-hydroxybutanoate [cytosol] + acetate [extracellular] => (R)-3-hydroxybutanoate [extracellular] + acetate [cytosol] | several | - | SLC16A8 or SLC16A6 or SLC16A7 or SLC16A3 or SLC16A1 or SLC16A4 or SLC16A5 | 12739169 Closed in the default model.
MAR06034 | acetate [cytosol] + butyrate [extracellular] => acetate [extracellular] + butyrate [cytosol] | several | - | SLC16A8 or SLC16A6 or SLC16A7 or SLC16A3 or SLC16A1 or SLC16A4 or SLC16A5 | 12739169 Closed in the default model.
MAR06043 | butyrate [cytosol] + propanoate [extracellular] => butyrate [extracellular] + propanoate [cytosol] | several | - | SLC16A8 or SLC16A6 or SLC16A7 or SLC16A3 or SLC16A1 or SLC16A4 or SLC16A5 | 12739169 Closed in the default model.
MAR06048 | butyrate [extracellular] + L-lactate [cytosol] => butyrate [cytosol] + L-lactate [extracellular] | several | - | SLC16A8 or SLC16A6 or SLC16A7 or SLC16A3 or SLC16A1 or SLC16A4 or SLC16A5 | 12739169 Closed in the default model.
MAR06051 | butyrate [cytosol] + retinoate [extracellular] => butyrate [extracellular] + retinoate [cytosol] | several | - | SLC16A8 or SLC16A6 or SLC16A7 or SLC16A3 or SLC16A1 or SLC16A4 or SLC16A5 | 12739169 Closed in the default model.
MAR06052 | (R)-3-hydroxybutanoate [cytosol] + butyrate [extracellular] => (R)-3-hydroxybutanoate [extracellular] + butyrate [cytosol] | several | - | SLC16A8 or SLC16A6 or SLC16A7 or SLC16A3 or SLC16A1 or SLC16A4 or SLC16A5 | 12739169 Closed in the default model.
Butyrate Mitochondrial Transport via Proton Symport, Reversible | butyrate [cytosol] + H+ [cytosol] => H+ [mitochondria] + butyrate [mitochondria] | several | - | SLC16A1 | - Closed in the default model.
Butyrate Transport by Smct1 | butyrate [extracellular] + Na+ [extracellular] => butyrate [cytosol] + Na+ [cytosol] | several | - | SLC5A8 | - Closed in the default model.
Butyrate Transport via Proton Symport, Reversible | butyrate [extracellular] + H+ [extracellular] => butyrate [cytosol] + H+ [cytosol] | several | - | SLC16A1 | 10510291, 11827462, 12739169, 7835905, 8476015, 9508842, 9649795, 9824713 Closed in the default model.
MAR08721 | retinoate [cytosol] <=> retinoate [extracellular] | several | - | - | -
MAR06013 | 2-hydroxybutyrate [cytosol] + retinoate [extracellular] => 2-hydroxybutyrate [extracellular] + retinoate [cytosol] | several | - | SLC16A8 or SLC16A6 or SLC16A7 or SLC16A3 or SLC16A1 or SLC16A4 or SLC16A5 | 12739169 Closed in the default model.
MAR08722 | retinoate [cytosol] => retinoate [endoplasmic reticulum] | several | - | - | - Closed in the default model.
MAR06020 | pyruvate [cytosol] + retinoate [extracellular] => pyruvate [extracellular] + retinoate [cytosol] | several | - | SLC16A8 or SLC16A6 or SLC16A7 or SLC16A3 or SLC16A1 or SLC16A4 or SLC16A5 | 12739169 Closed in the default model.
MAR04928 | H+ [extracellular] + pyruvate [extracellular] => H+ [cytosol] + pyruvate [cytosol] | several | - | SLC16A8 or SLC16A6 or SLC16A7 or SLC16A3 or SLC16A1 or SLC16A4 or SLC16A5 | 12739169, 18305372 Closed in the default model.
MAR04926 | H+ [cytosol] + pyruvate [cytosol] => H+ [mitochondria] + pyruvate [mitochondria] | several | - | MPC1 or MPC2 or MPC1L | 12739169, 18305372
MAR05426 | acetoacetate [cytosol] + pyruvate [mitochondria] => acetoacetate [mitochondria] + pyruvate [cytosol] | several | - | - | - Closed in the default model.
MAR04930 | H+ [cytosol] + pyruvate [cytosol] <=> H+ [peroxisome] + pyruvate [peroxisome] | several | - | SLC16A8 or SLC16A6 or SLC16A7 or SLC16A3 or SLC16A1 or SLC16A4 or SLC16A5 | 12739169, 18305372
MAR06016 | formate [cytosol] + pyruvate [extracellular] => formate [extracellular] + pyruvate [cytosol] | several | - | SLC16A8 or SLC16A6 or SLC16A7 or SLC16A3 or SLC16A1 or SLC16A4 or SLC16A5 | 12739169 Closed in the default model.
MAR06038 | formate [extracellular] + L-lactate [cytosol] => formate [cytosol] + L-lactate [extracellular] | several | - | SLC16A8 or SLC16A6 or SLC16A7 or SLC16A3 or SLC16A1 or SLC16A4 or SLC16A5 | 12739169 Closed in the default model.
MAR06037 | formate [cytosol] + propanoate [extracellular] => formate [extracellular] + propanoate [cytosol] | several | - | SLC16A8 or SLC16A6 or SLC16A7 or SLC16A3 or SLC16A1 or SLC16A4 or SLC16A5 | 12739169 Closed in the default model.
MAR06041 | (R)-3-hydroxybutanoate [cytosol] + formate [extracellular] => (R)-3-hydroxybutanoate [extracellular] + formate [cytosol] | several | - | SLC16A8 or SLC16A6 or SLC16A7 or SLC16A3 or SLC16A1 or SLC16A4 or SLC16A5 | 12739169 Closed in the default model.
MAR06040 | formate [cytosol] + retinoate [extracellular] => formate [extracellular] + retinoate [cytosol] | several | - | SLC16A8 or SLC16A6 or SLC16A7 or SLC16A3 or SLC16A1 or SLC16A4 or SLC16A5 | 12739169 Closed in the default model.
MAR06529 | chloride [extracellular] + 2 formate [cytosol] => chloride [cytosol] + 2 formate [extracellular] | several | - | SLC26A4 | - Closed in the default model.
MAR05990 | chloride [cytosol] + K+ [cytosol] => chloride [extracellular] + K+ [extracellular] | several | - | SLC12A7 or SLC12A4 or SLC12A5 or SLC12A6 | 12739168, 8663127 Closed in the default model.
MAR04956 | 2 chloride [extracellular] + K+ [extracellular] + Na+ [extracellular] => 2 chloride [cytosol] + K+ [cytosol] + Na+ [cytosol] | several | - | SLC12A2 or SLC12A1 | 12739168, 8640224 Closed in the default model.
Bicarbonate Transport (HCl/ (Hcl/NaHCO3 Exchange) | chloride [cytosol] + H+ [cytosol] + HCO3- [extracellular] + Na+ [extracellular] <=> chloride [extracellular] + H+ [extracellular] + HCO3- [cytosol] + Na+ [cytosol] | several | - | SLC4A8 or SLC4A10 | 14722772
MAR05454 | chloride [extracellular] + 2 Na+ [extracellular] + taurine [extracellular] => chloride [cytosol] + 2 Na+ [cytosol] + taurine [cytosol] | several | - | SLC6A6 | 12719981 Closed in the default model.
Betaine Transport by Bgt | betaine [extracellular] + chloride [extracellular] + Na+ [extracellular] <=> betaine [cytosol] + chloride [cytosol] + Na+ [cytosol] | several | - | SLC6A12 | -
MAR08890 | betaine [cytosol] => betaine [mitochondria] | several | - | - | - Closed in the default model.
2-Methylbutyrylglycine Transport, Extracellular | chloride [cytosol] + 3 Na+ [cytosol] + 2-methylbutyrylglycine [cytosol] => chloride [extracellular] + 3 Na+ [extracellular] + 2-methylbutyrylglycine [extracellular] | several | - | SLC6A5 | 16899062, 2345678, 15817498, 12719981 Closed in the default model.
MAR05455 | chloride [extracellular] + glycine [extracellular] + 2 Na+ [extracellular] => chloride [cytosol] + glycine [cytosol] + 2 Na+ [cytosol] | several | - | SLC6A9 or SLC6A14 | 12719981 Closed in the default model.
3-Methyl-Crotonyl-Glycine Transport, Extracellular | chloride [cytosol] + 3 Na+ [cytosol] + 3-methylcrotonoylglycine [cytosol] => chloride [extracellular] + 3 Na+ [extracellular] + 3-methylcrotonoylglycine [extracellular] | several | - | SLC6A5 | 20649585, 12719981 Closed in the default model.
MAR05457 | chloride [extracellular] + glycine [extracellular] + 3 Na+ [extracellular] => chloride [cytosol] + glycine [cytosol] + 3 Na+ [cytosol] | several | - | SLC6A5 | - Closed in the default model.
Isovalerylglycine Transport, Extracellular | chloride [cytosol] + 3 Na+ [cytosol] + isovalerylglycine [cytosol] <=> chloride [extracellular] + 3 Na+ [extracellular] + isovalerylglycine [extracellular] | several | - | SLC6A5 | 20649585, 12719981
MAR06058 | chloride [extracellular] => chloride [cytosol] | several | - | SLC26A7 or SLC26A9 | 12811560 Closed in the default model.
CLCFTRtm | chloride [cytosol] => chloride [mitochondria] | several | - | - | - Closed in the default model.
Chloride Hydroxide Mitochondrial Transport | hydroxide [cytosol] + chloride [mitochondria] => chloride [cytosol] + hydroxide [mitochondria] | several | - | - | - Closed in the default model.
MAR08745 | hydroxide [cytosol] + thiamin-P [mitochondria] <=> hydroxide [mitochondria] + thiamin-P [cytosol] | several | - | - | -
MAR08747 | 2 hydroxide [mitochondria] + thiamin-PP [cytosol] => 2 hydroxide [cytosol] + thiamin-PP [mitochondria] | several | - | - | -
MAR06533 | 2 chloride [extracellular] + hydroxide [cytosol] => 2 chloride [cytosol] + hydroxide [extracellular] | several | - | SLC26A6 | - Closed in the default model.
MAR07682 | 5-formyl-THF [cytosol] + hydroxide [extracellular] <=> 5-formyl-THF [extracellular] + hydroxide [cytosol] | several | - | SLC19A1 | 9602167
5-Formyltetrahydrofolate Transport via Anion Exchange | 5-formyl-THF [extracellular] + H2O [cytosol] <=> 5-formyl-THF [cytosol] + H2O [extracellular] | several | - | SLC19A1 | 11375437, 14770311
MAR07683 | 5-methyl-THF [cytosol] + hydroxide [extracellular] <=> 5-methyl-THF [extracellular] + hydroxide [cytosol] | several | - | SLC19A1 | 9602167
5-Methyltetrahydrofolate Transport via Anion Exchange | 5-methyl-THF [extracellular] + H2O [cytosol] <=> 5-methyl-THF [cytosol] + H2O [extracellular] | several | - | SLC19A1 | 11375437, 14770311
MAR03916 | 5-methyl-THF [cytosol] => 5-methyl-THF [extracellular] | several | - | FOLR1 or FOLR3 | - Closed in the default model.
MAR07684 | folate [cytosol] + hydroxide [extracellular] <=> folate [extracellular] + hydroxide [cytosol] | several | - | SLC19A1 | 9602167
MAR05007 | folate [extracellular] => folate [cytosol] | several | - | FOLR1 or FOLR3 or FOLR2 | 14739191, 14977409, 14998787, 16109384, 16171773, 16750224 Closed in the default model.
MAR05006 | folate [cytosol] => folate [mitochondria] | several | - | - | 14739191, 14977409, 14998787, 16109384, 16171773, 16750224 Closed in the default model.
Folate Transport via Anion Antiport | folate [extracellular] + H2O [cytosol] <=> folate [cytosol] + H2O [extracellular] | several | 3.1.3.11 | SLC19A1 | 11375437, 14770311
Folate Transport by ABCa11 | ATP [cytosol] + folate [cytosol] + H2O [cytosol] => ADP [cytosol] + folate [extracellular] + H+ [cytosol] + Pi [cytosol] | several | - | ABCB4 or ABCC2 or ABCC1 or ABCC5 or ABCG2 or ABCC11 or ABCC4 | - Closed in the default model.
Transport of Folate | folate [extracellular] + H+ [extracellular] => folate [cytosol] + H+ [cytosol] | several | - | SLC46A1 | 19762432 Closed in the default model.
Folate Transport by Oat1 | AKG [cytosol] + folate [extracellular] + Na+ [extracellular] <=> AKG [extracellular] + folate [cytosol] + Na+ [cytosol] | several | - | SLC22A6 | -
Transport of 2-Oxoadipate by Alpha-Ketoglutarate Antiport | 2-oxoadipate [cytosol] + AKG [extracellular] => AKG [cytosol] + 2-oxoadipate [extracellular] | several | 3.1.1.4 | - | - Closed in the default model.
MAR06026 | AKG [cytosol] + L-lactate [extracellular] => AKG [extracellular] + L-lactate [cytosol] | several | - | SLC16A8 or SLC16A6 or SLC16A7 or SLC16A3 or SLC16A1 or SLC16A4 or SLC16A5 | 12739169 Closed in the default model.
Transport of Homovanillate by Oat3 | AKG [extracellular] + homovanillate [cytosol] => AKG [cytosol] + homovanillate [extracellular] | several | - | SLC22A8 | 11967025, 12679720, 21865262 Closed in the default model.
MAR06028 | AKG [cytosol] + retinoate [extracellular] => AKG [extracellular] + retinoate [cytosol] | several | - | SLC16A8 or SLC16A6 or SLC16A7 or SLC16A3 or SLC16A1 or SLC16A4 or SLC16A5 | 12739169 Closed in the default model.
Transport of 3-Hydroxy-Glutarate, Extracellular, Antiport | AKG [extracellular] + 3-Hydroxy-Glutarate [cytosol] => AKG [cytosol] + 3-Hydroxy-Glutarate [extracellular] | several | - | SLC22A8 | - Closed in the default model.
MAR09623 | AKG [cytosol] + dehydroepiandrosterone sulfate [extracellular] => AKG [extracellular] + dehydroepiandrosterone sulfate [cytosol] | several | - | SLC22A7 or SLC22A11 | - Closed in the default model.
Transport of 2-Hydroxy-Glutarate, Extracellular, Antiport | AKG [extracellular] + 2-Hydroxy-Glutarate [cytosol] => AKG [cytosol] + 2-Hydroxy-Glutarate [extracellular] | several | - | SLC22A8 | - Closed in the default model.
MAR09624 | AKG [cytosol] + estrone 3-sulfate [extracellular] => AKG [extracellular] + estrone 3-sulfate [cytosol] | several | - | SLC22A7 or SLC22A11 | - Closed in the default model.
Transport of Glutarate, Extracellular, Antiport | AKG [extracellular] + Glutarate [cytosol] => AKG [cytosol] + Glutarate [extracellular] | several | - | SLC22A8 | - Closed in the default model.
MAR04851 | AKG [cytosol] + succinate [mitochondria] => AKG [mitochondria] + succinate [cytosol] | several | - | SLC25A10 | 14598172, 17173541, 18406340, 10585886, 4424886, 4441366, 5099217, 8329439 Closed in the default model.
MAR04852 | AKG [cytosol] + malate [mitochondria] <=> AKG [mitochondria] + malate [cytosol] | several | - | SLC25A11 | 14598172, 17173541, 18406340, 10585886, 4424886, 4441366, 5099217, 8329439
MAR06286 | AKG [mitochondria] + citrate [cytosol] + H+ [cytosol] => AKG [cytosol] + citrate [mitochondria] + H+ [mitochondria] | several | - | SLC25A1 | 14598172
MAR06330 | AKG [cytosol] + Pi [mitochondria] => AKG [mitochondria] + Pi [cytosol] | several | - | SLC25A10 | 14598172, 10585886, 4424886, 4441366, 5099217, 8329439 Closed in the default model.
MAR06289 | AKG [mitochondria] + H+ [cytosol] + isocitrate [cytosol] => AKG [cytosol] + H+ [mitochondria] + isocitrate [mitochondria] | several | - | SLC25A1 | 14598172
MAR00713 | AKG [cytosol] + isocitrate [peroxisome] => AKG [peroxisome] + isocitrate [cytosol] | several | - | HIF1A | 16919238, 14598172, 18406340, 8132483, 16919238, 17173541
MAR07797 | AKG [cytosol] <=> AKG [peroxisome] | several | - | - | -
MAR04972 | citrate [cytosol] + isocitrate [mitochondria] <=> citrate [mitochondria] + isocitrate [cytosol] | several | - | SLC25A1 | 14598172
MAR04964 | citrate [mitochondria] + H+ [mitochondria] + malate [cytosol] => citrate [cytosol] + H+ [cytosol] + malate [mitochondria] | several | - | SLC25A1 | 14598172, 18406340, 8132483, 16919238, 17173541
MAR04971 | citrate [mitochondria] + PEP [cytosol] <=> citrate [cytosol] + PEP [mitochondria] | several | - | SLC25A1 | 14598172
MAR06276 | cis-aconitate [cytosol] + citrate [mitochondria] <=> cis-aconitate [mitochondria] + citrate [cytosol] | several | - | SLC25A1 | 14598172
MAR06277 | cis-aconitate [cytosol] + isocitrate [mitochondria] <=> cis-aconitate [mitochondria] + isocitrate [cytosol] | several | - | SLC25A1 | 14598172
MAR06298 | cis-aconitate [mitochondria] + PEP [cytosol] <=> cis-aconitate [cytosol] + PEP [mitochondria] | several | - | SLC25A1 | 14598172
MAR06293 | AKG [mitochondria] + cis-aconitate [cytosol] + H+ [cytosol] => AKG [cytosol] + cis-aconitate [mitochondria] + H+ [mitochondria] | several | - | SLC25A1 | 14598172
Mitochondrial Carrier (Mc) Tcdb:2.A.29.7.2 | AKG [cytosol] + isocitrate [mitochondria] <=> AKG [mitochondria] + isocitrate [cytosol] | several | - | SLC25A1 | 14598172, 16919238, 17173541, 18406340, 8132483
Mitochondrial Carrier (Mc) Tcdb:2.A.29.7.2 | AKG [cytosol] + citrate [mitochondria] <=> AKG [mitochondria] + citrate [cytosol] | several | - | SLC25A1 | 14598172, 16919238, 17173541, 18406340, 8132483
Mitochondrial Carrier (Mc) Tcdb:2.A.29.7.2 | AKG [cytosol] + cis-aconitate [mitochondria] <=> AKG [mitochondria] + cis-aconitate [cytosol] | several | - | SLC25A1 | 14598172, 16919238, 17173541, 18406340, 8132483
MAR06294 | cis-aconitate [cytosol] + H+ [cytosol] + succinate [mitochondria] => cis-aconitate [mitochondria] + H+ [mitochondria] + succinate [cytosol] | several | - | SLC25A1 | 14598172
Mitochondrial Carrier (Mc) Tcdb:2.A.29.7.2 | cis-aconitate [mitochondria] + succinate [cytosol] <=> cis-aconitate [cytosol] + succinate [mitochondria] | several | - | SLC25A1 | 14598172, 16919238, 17173541, 18406340, 8132483
MAR06295 | cis-aconitate [cytosol] + H+ [cytosol] + malate [mitochondria] => cis-aconitate [mitochondria] + H+ [mitochondria] + malate [cytosol] | several | - | SLC25A1 | 14598172
Mitochondrial Carrier (Mc) Tcdb:2.A.29.7.2 | cis-aconitate [mitochondria] + malate [cytosol] <=> cis-aconitate [cytosol] + malate [mitochondria] | several | - | SLC25A1 | 14598172, 16919238, 17173541, 18406340, 8132483

Subsystem: Transport reactions